# Cardiolipin Biosynthesis CL(15:0/i-17:0/i-22:0/24:0) (SMP0663832)

Organism: Rattus norvegicus
Category: Metabolite Pathway / Metabolic
Propagated by homology from SMP0223318

## Description
Cardiolipin (CL) is an important component of the inner mitochondrial membrane where it constitutes about 20% of the total lipid composition. It is essential for the optimal function of numerous enzymes that are involved in mitochondrial energy metabolism (Wikipedia). Cardiolipin biosynthesis occurs mainly in the mitochondria, but there also exists an alternative synthesis route for CDP-diacylglycerol that takes place in the endoplasmic reticulum. This second route may supplement this pathway. All membrane-localized enzymes are coloured dark green in the image. First, dihydroxyacetone phosphate (or glycerone phosphate) from glycolysis is used by the cytosolic enzyme glycerol-3-phosphate dehydrogenase [NAD(+)] to synthesize sn-glycerol 3-phosphate. Second, the mitochondrial outer membrane enzyme glycerol-3-phosphate acyltransferase esterifies an acyl-group to the sn-1 position of sn-glycerol 3-phosphate to form 1-acyl-sn-glycerol 3-phosphate (lysophosphatidic acid or LPA). Third, the enzyme 1-acyl-sn-glycerol-3-phosphate acyltransferase converts LPA into phosphatidic acid (PA or 1,2-diacyl-sn-glycerol 3-phosphate) by esterifying an acyl-group to the sn-2 position of the glycerol backbone. PA is then transferred to the inner mitochondrial membrane to continue cardiolipin synthesis. Fourth, magnesium-dependent phosphatidate cytidylyltransferase catalyzes the conversion of PA into CDP-diacylglycerol. Fifth, CDP-diacylglycerol--glycerol-3-phosphate 3-phosphatidyltransferase synthesizes phosphatidylglycerophosphate (PGP). Sixth, phosphatidylglycerophosphatase and protein-tyrosine phosphatase dephosphorylates PGP to form phosphatidylglycerol (PG). Last, cardiolipin synthase catalyzes the synthesis of cardiolipin by transferring a phosphatidyl group from a second CDP-diacylglycerol to PG. It requires a divalent metal cation cofactor.

## References
PMID 15057822, PMID 22673903, PMID 15489334, PMID 15632090